One subsystem of AGORA2 Sarcina nov ERR2230149, a genome-scale metabolic model of Sarcina nov ERR2230149, version 2.01: 9 reactions and 12 genes.

1. aspartate-semialdehyde dehydrogenase, EC 1.2.1.11
   L-Aspartate 4-semialdehyde + NADP+ + phosphate ⇌ 4-Phospho-L-aspartate + H+ + NADPH  (cytosol)
   Genes: ERR2230149.contigs.RAST.CDS.2690

2. aspartate kinase, EC 2.7.2.4
   L-aspartate + ATP ⇌ 4-Phospho-L-aspartate + ADP  (cytosol)
   Genes: ERR2230149.contigs.RAST.CDS.2468

3. Choline sulfate sulfohydrolase, EC 3.1.6.6
   Choline sulfate + H2O → Choline + H+ + sulfate  (cytosol)
   Genes: ERR2230149.contigs.RAST.CDS.317

4. 3-Phospho-D-glycerateNAD+ 2-oxidoreductase, EC 1.1.1.95
   3-Phospho-D-glycerate + NAD+ ⇌ 3-phosphonatooxypyruvate(3-) + H+ + NADH  (cytosol)
   Genes: ERR2230149.contigs.RAST.CDS.774

5. Phosphoserine Phosphatase (L-Serine), EC 3.1.3.3
   H2O + O-Phospho-L-serine → phosphate + L-serine  (cytosol)
   Genes: ERR2230149.contigs.RAST.CDS.302 or ERR2230149.contigs.RAST.CDS.2842 or ERR2230149.contigs.RAST.CDS.294 or ERR2230149.contigs.RAST.CDS.1940

6. glycine hydroxymethyltransferase
   L-serine + 5,6,7,8-Tetrahydrofolate → Glycine + H2O + 5,10-Methylenetetrahydrofolate  (cytosol)
   Genes: ERR2230149.contigs.RAST.CDS.2714

7. serine-pyruvate aminotransferase, EC 2.6.1.51
   Pyruvate + L-serine ⇌ L-alanine + 3-hydroxypyruvate  (cytosol)
   Genes: ERR2230149.contigs.RAST.CDS.775 and unknown gene

8. sarcosine oxidase, EC 1.5.3.1
   H2O + O2 + Sarcosine → formaldehyde + Glycine + Hydrogen peroxide  (cytosol)
   Genes: unknown gene and ERR2230149.contigs.RAST.CDS.3020

9. L-Threonine Deaminase, EC 4.3.1.19
   L-threonine → 2-Oxobutanoate + Ammonium  (cytosol)
   Genes: ERR2230149.contigs.RAST.CDS.1927

Genes: ERR2230149.contigs.RAST.CDS.2690, ERR2230149.contigs.RAST.CDS.2468, ERR2230149.contigs.RAST.CDS.317, ERR2230149.contigs.RAST.CDS.2714, ERR2230149.contigs.RAST.CDS.774, ERR2230149.contigs.RAST.CDS.302, ERR2230149.contigs.RAST.CDS.2842, ERR2230149.contigs.RAST.CDS.294, ERR2230149.contigs.RAST.CDS.1940, ERR2230149.contigs.RAST.CDS.3020, ERR2230149.contigs.RAST.CDS.775, ERR2230149.contigs.RAST.CDS.1927

Subsystem: Glycine, serine, alanine, and threonine metabolism